AGORA2 Salmonella enterica subsp enterica serovar Agona str 19 F 03: Inositol phosphate metabolism
Organism: Salmonella enterica subsp enterica serovar Agona str 19 F 03
17 reactions and 21 genes.

1. 1-Phosphatidyl-1D-Myo-Inositol-3, 4-Bisphosphate 4-Phosphohydrolase (HMR_6549), EC 3.1.3.66
   Water + 1-phosphatidyl-1D-myo-inositol 3,4-bisphosphate(5-) -> 1-phosphatidyl-1D-myo-inositol 3-phosphate(3-) + hydrogenphosphate  (cytosol)
   Genes: SA19_RS26620

2. Phosphatidylinositol-3, 4, 5-Trisphosphate 3-Phosphatase (HMR_6550), EC 3.1.3.67
   Water + 1-phosphatidyl-1D-myo-inositol 3,4-bisphosphate(5-) -> 1-phosphatidyl-1D-myo-inositol 4-phosphate(3-) + hydrogenphosphate  (cytosol)
   Genes: WP_000106854.1

3. ATP:1-phosphatidyl-1D-myo-inositol-4-phosphate 5-phosphotransferase (PMIPPT)
   ATP + 1-phosphatidyl-1D-myo-inositol 4-phosphate(3-) <-> ADP + proton + phosphatidylinositol 4,5-bisphosphate  (cytosol)
   Genes: WP_000818621.1 or WP_000983569.1

4. Phosphatidylinositol-3,4,5-trisphosphate 3-phosphohydrolase (PITPPH)
   Water + 1-phosphatidyl-1D-myo-inositol 3,4,5-trisphosphate(7-) <-> phosphatidylinositol 4,5-bisphosphate + hydrogenphosphate  (cytosol)
   Genes: WP_000948795.1

5. Inositol-1, 3-Bisphosphate 3-Phosphatase (MI13PP), EC 3.1.3.64
   Water + 1D-myo-Inositol 1,3-bisphosphate -> 1D-myo-inositol 1-phosphate(2-) + hydrogenphosphate  (cytosol)
   Genes: WP_000106854.1

6. Myo-Inositol 1-Phosphatase (MI1PP), EC 3.1.3.25
   Water + 1D-myo-inositol 1-phosphate(2-) -> myo-inositol + hydrogenphosphate  (cytosol)
   Genes: SA19_RS10545

7. inositol 2 dehydrogenase (INS2D), EC 1.1.1.18
   myo-inositol + Nicotinamide adenine dinucleotide -> 2-Inosose + proton + Nicotinamide adenine dinucleotide - reduced  (cytosol)
   Genes: WP_000736098.1 or WP_000172704.1

8. 2-Inosose dehydratase (2INSD), EC 4.2.1.44
   2-Inosose -> D-2,3-Diketo 4-deoxy-epi-inositol + Water  (cytosol)
   Genes: SA19_RS26725

9. D-2,3-Diketo 4-deoxy-epi-inositol dehydratase (DKDID), EC 3.7.1
   D-2,3-Diketo 4-deoxy-epi-inositol + Water -> 2-deoxy-5-keto-D-gluconic acid + proton  (cytosol)
   Genes: SA19_RS26755

10. 5-deoxy-glucuronate isomerase (EC 5.3.1.-) (5DGCLURI), EC 5.3.1.30
   5-Deoxy glucuronic acid <-> 2-deoxy-5-keto-D-gluconic acid  (cytosol)
   Genes: SA19_RS26710 or WP_000002010.1

11. 2-Deoxy-5-Keto-D-gluconate kinase (D5KGK), EC 2.7.1.92
   ATP + 2-deoxy-5-keto-D-gluconic acid -> ADP + 6-phosphonato-5-dehydro-2-deoxy-D-gluconate(3-) + proton  (cytosol)
   Genes: (SA19_RS26710 or WP_000002010.1) and SA19_RS26750

12. D-2,3-Dikety 4-deoxy-epi-inisitol dehydratase (DKDID2), EC 3.7.1.22
   D-2,3-Diketo 4-deoxy-epi-inositol + Water -> 5-Deoxy glucuronic acid + proton  (cytosol)
   Genes: SA19_RS26755 or (WP_001098923.1 or SA19_RS20405)

13. Inositol-1, 4, 5-Trisphosphate 3-Kinase (MI145PK)
   ATP + 1D-myo-inositol 1,4,5-trisphosphate(6-) -> ADP + proton + 1D-myo-inositol 1,3,4,5-tetrakisphosphate(8-)  (cytosol)
   Genes: SA19_RS18185 or WP_000561696.1

14. Inositol-3, 4-Bisphosphate 4-Phosphatase (MI34PP), EC 3.1.3.66
   Water + 1D-myo-Inositol 3,4-bisphosphate -> 1D-myo-inositol 3-phosphate(2-) + hydrogenphosphate  (cytosol)
   Genes: SA19_RS26620

15. Myo-Inositol 3-Phosphatase (MI3PP), EC 3.1.3.25
   Water + 1D-myo-inositol 3-phosphate(2-) -> myo-inositol + hydrogenphosphate  (cytosol)
   Genes: SA19_RS10545

16. Myo-Inositol 4-Phosphatase (MI4PP), EC 3.1.3.25
   Water + 1D-myo-inositol 4-phosphate(2-) -> myo-inositol + hydrogenphosphate  (cytosol)
   Genes: SA19_RS10545

17. myo-Inositol-hexakisphosphate 6-phosphohydrolase (MINOHPPH)
   Water + myo-inositol hexakisphosphate(12-) <-> myo-inositol 1,3,4,5,6-pentakisphosphate(10-) + hydrogenphosphate  (cytosol)
   Genes: SA19_RS29215 or SA19_RS23520 or SA19_RS25980 or WP_001132983.1